370_genome (pavan-kumar-s/community_modelling): L-valine biosynthesis
Organism: an organism or community that the file does not name
21 reactions and 6 genes.

1. L-Leucine:2-oxoglutarate aminotransferase, EC 2.6.1.42
   2-Oxoglutarate + L-Leucine <=> L-Glutamate + 4MOP  (cytosol)
   Genes: NODE_1_553778_554845 or NODE_1_156009_157103

2. L-Valine:2-oxoglutarate aminotransferase, EC 2.6.1.42
   2-Oxoglutarate + L-Valine <=> L-Glutamate + 3-Methyl-2-oxobutanoate  (cytosol)
   Genes: NODE_1_553778_554845 or NODE_1_156009_157103

3. L-Isoleucine:2-oxoglutarate aminotransferase, EC 2.6.1.42
   2-Oxoglutarate + L-Isoleucine <=> L-Glutamate + 3MOP  (cytosol)
   Genes: NODE_1_553778_554845 or NODE_1_156009_157103

4. (R)-2,3-Dihydroxy-3-methylbutanoate:NADP+ oxidoreductase (isomerizing), EC 1.1.1.86, 1.1.1.89
   NADP + (2R)-2,3-dihydroxy-3-methylbutanoate <=> H+ + NADPH + (2S)-2-hydroxy-2-methyl-3-oxobutanoate  (cytosol)
   Genes: NODE_3_315183_314134 or NODE_3_316664_315615

5. (S)-2-Acetolactate pyruvate-lyase (carboxylating), EC 2.2.1.6, 4.1.3.18
   TPP + (2S)-2-hydroxy-2-methyl-3-oxobutanoate <=> Pyruvate + 2-Hydroxyethyl-ThPP  (cytosol)
   Genes: NODE_3_59300_61060

6. pyruvate:pyruvate acetaldehydetransferase (decarboxylating), EC 2.2.1.6, 4.1.3.18
   2 Pyruvate + H+ => CO2 + ALCTT  (cytosol)
   Genes: NODE_3_59300_61060

7. 2-Acetolactate pyruvate-lyase (carboxylating), EC 2.2.1.6, 4.1.3.18
   ALCTT + TPP <=> Pyruvate + 2-Hydroxyethyl-ThPP  (cytosol)
   Genes: NODE_3_59300_61060

8. pyruvate:thiamin diphosphate acetaldehydetransferase (decarboxylating), EC 2.2.1.6, 4.1.3.18
   Pyruvate + H+ + TPP => CO2 + 2-Hydroxyethyl-ThPP  (cytosol)
   Genes: NODE_3_59300_61060

9. (S)-2-Aceto-2-hydroxybutanoate pyruvate-lyase (carboxylating), EC 2.2.1.6, 4.1.3.18
   2-Hydroxyethyl-ThPP + 2-Oxobutyrate <=> TPP + 2-Aceto-2-hydroxybutanoate  (cytosol)
   Genes: NODE_3_59300_61060

10. (S)-2-Aceto-2-hydroxybutanoate:NADP+ oxidoreductase (isomerizing), EC 1.1.1.86, 1.1.1.89
   2-Aceto-2-hydroxybutanoate <=> (R)-3-Hydroxy-3-methyl-2-oxopentanoate  (cytosol)
   Genes: NODE_3_315183_314134 or NODE_3_316664_315615

11. (R)-2,3-Dihydroxy-3-methylpentanoate:NADP+ oxidoreductase (isomerizing), EC 1.1.1.86, 1.1.1.89
   NADP + 2,3-Dihydroxy-3-methylvalerate <=> H+ + NADPH + (R)-3-Hydroxy-3-methyl-2-oxopentanoate  (cytosol)
   Genes: NODE_3_315183_314134 or NODE_3_316664_315615

12. ketol-acid reductoisomerase (2-Acetolactate), EC 1.1.1.86, 1.1.1.89
   H+ + NADPH + 2-Aceto-2-hydroxybutanoate <=> NADP + 2,3-Dihydroxy-3-methylvalerate  (cytosol)
   Genes: NODE_3_315183_314134 or NODE_3_316664_315615

13. (R)-2,3-Dihydroxy-3-methylpentanoate hydro-lyase, EC 4.2.1.9
   2,3-Dihydroxy-3-methylvalerate => H2O + 3MOP  (cytosol)
   Genes: NODE_2_202872_201013

14. dihydroxy-acid dehydratase (2,3-dihydroxy-3-methylpentanoate), EC 4.2.1.9
   2,3-Dihydroxy-3-methylvalerate => H2O + (R)-2-Oxo-3-methylpentanoate  (cytosol)
   Genes: NODE_2_202872_201013

15. pyruvate:2-oxobutanoate acetaldehydetransferase (decarboxylating), EC 2.2.1.6, 4.1.3.18
   Pyruvate + H+ + 2-Oxobutyrate => CO2 + 2-Aceto-2-hydroxybutanoate  (cytosol)
   Genes: NODE_3_59300_61060

16. pyruvate:pyruvate acetaldehydetransferase (decarboxylating), EC 2.2.1.6, 4.1.3.18
   2 Pyruvate + H+ => CO2 + (2S)-2-hydroxy-2-methyl-3-oxobutanoate  (cytosol)
   Genes: NODE_3_59300_61060

17. (S)-2-Acetolactate methylmutase, EC 1.1.1.86, 1.1.1.89
   (2S)-2-hydroxy-2-methyl-3-oxobutanoate <=> 2-Oxo-3-hydroxyisovalerate  (cytosol)
   Genes: NODE_3_315183_314134 or NODE_3_316664_315615

18. (R)-2,3-Dihydroxy-3-methylbutanoate:NADP+ oxidoreductase (isomerizing), EC 1.1.1.86, 1.1.1.89
   NADP + 2,3-Dihydroxy-isovalerate <=> H+ + NADPH + 2-Oxo-3-hydroxyisovalerate  (cytosol)
   Genes: NODE_3_315183_314134 or NODE_3_316664_315615

19. 2,3-Dihydroxy-3-methylbutanoate:NADP+ oxidoreductase (isomerizing), EC 1.1.1.86, 1.1.1.89
   ALCTT + H+ + NADPH => NADP + 2,3-Dihydroxy-isovalerate  (cytosol)
   Genes: NODE_3_315183_314134 or NODE_3_316664_315615

20. 2,3-Dihydroxy-3-methylbutanoate hydro-lyase, EC 4.2.1.9
   2,3-Dihydroxy-isovalerate => H2O + 3-Methyl-2-oxobutanoate  (cytosol)
   Genes: NODE_2_202872_201013

21. (R)-2,3-Dihydroxy-3-methylbutanoate hydro-lyase, EC 4.2.1.9
   (2R)-2,3-dihydroxy-3-methylbutanoate => H2O + 3-Methyl-2-oxobutanoate  (cytosol)
   Genes: NODE_2_202872_201013